One subsystem of rk_C_griseus (natJimenez/eukaryo_methods), a genome-scale metabolic model of an organism or community that the file does not name: 22 reactions and 70 genes.
The model file names no subsystems; reactions are grouped by the subsystem or pathway that their identifiers have in BiGG, VMH, KEGG or MetaCyc, so a group may be only a fragment of its pathway.

1. capecitabine hydrolase, EC 3.1.1.1
   H2O + Capecitabine => CO2 + 5'-Deoxy-5-fluorocytidine + 1-Pentanol  (system)
   Genes: EGW09807.1 or EGW11230.1 or EGW09806.1 or EGW09802.1 or EGV97338.1 or EGV97340.1 or EGW14862.1 or EGW11229.1 or EGW00045.1 or EGW14864.1 or EGW11232.1 or EGW14861.1 or EGV97019.1 or EGV97341.1 or EGW02956.1 or EGV97342.1 or EGW00046.1 or EGW11233.1 or EGW11231.1 or EGV97020.1 or EGW11236.1 or EGW11352.1 or EGW11237.1 or EGV93902.1 or EGV97018.1
   Note: Included by getKEGGModelForOrganism (using HMMs)

2. MNXR150187, EC 1.14.14.-
   Oxygen + [Reduced NADPH---hemoprotein reductase] + Tegafur => H2O + [Oxidized NADPH---hemoprotein reductase] + 5-FU + Succinic aldehyde  (system)
   Genes: EGW14145.1 or EGW12818.1 or EGW06424.1 or EGW06426.1 or EGW12817.1 or EGW06420.1
   Note: Included by getKEGGModelForOrganism (using HMMs)

3. 5,6-dihydro-5-fluorouracil:NADP+ 5-oxidoreductase, EC 1.3.1.2
   NADPH + H+ + 5-FU => NADP+ + 5,6-Dihydro-5-fluorouracil  (system)
   Genes: EGV99370.1
   Note: Included by getKEGGModelForOrganism (using HMMs)

4. 5,6-dihydro-5-fluorouracil amidohydrolase, EC 3.5.2.2
   H2O + 5,6-Dihydro-5-fluorouracil => alpha-Fluoro-beta-ureidopropionic acid  (system)
   Genes: EGW05796.1 or EGW10854.1 or EGV96262.1 or EGW06357.1
   Note: Included by getKEGGModelForOrganism (using HMMs)

5. alpha-fluoro-beta-ureidopropionic acid amidohydrolase, EC 3.5.1.6
   H2O + alpha-Fluoro-beta-ureidopropionic acid => CO2 + Ammonia + alpha-Fluoro-beta-alanine  (system)
   Genes: EGW12144.1
   Note: Included by getKEGGModelForOrganism (using HMMs)

6. 5-fluorouridine:phosphate alpha-D-ribosyltransferase, EC 2.4.2.3
   alpha-D-Ribose 1-phosphate + 5-FU <=> Orthophosphate + 5-Fluorouridine  (system)
   Genes: EGW07226.1 or EGV98568.1
   Note: Included by getKEGGModelForOrganism (using HMMs)

7. ATP:5-fluorouridine 5'-phosphotransferase, EC 2.7.1.48
   ATP + 5-Fluorouridine => ADP + 5-Fluorouridine monophosphate  (system)
   Genes: EGW11089.1 or EGW11091.1 or EGV92919.1 or EGW11821.1 or EGW08974.1
   Note: Included by getKEGGModelForOrganism (using HMMs)

8. 5-fluorouridine monophosphate:diphosphate phospho-alpha-D-ribosyl-transferase, EC 2.4.2.10
   5-Phospho-alpha-D-ribose 1-diphosphate + 5-FU => Diphosphate + 5-Fluorouridine monophosphate  (system)
   Genes: EGV96405.1
   Note: Included by getKEGGModelForOrganism (using HMMs)

9. ATP:5-fluorodeoxyuridine 5'-phosphotransferase, EC 2.7.1.21
   ATP + 5-Fluorodeoxyuridine => ADP + 5-Fluorodeoxyuridine monophosphate  (system)
   Genes: EGV97892.1
   Note: Included by getKEGGModelForOrganism (using HMMs)

10. 6-mercaptopurin:oxygen oxidoreductase, EC 1.17.3.2
   2 H2O + 2 Oxygen + 6-Mercaptopurine => 2 Hydrogen peroxide + 6-Thiourate  (system)
   Genes: EGV99450.1 or EGW09293.1 or EGW11977.1 or EGW11978.1
   Note: Included by getKEGGModelForOrganism (using HMMs)

11. inosine triphosphate pyrophosphatase, EC 3.6.1.66
   H2O + 6-Mercaptopurine ribonucleoside triphosphate => Diphosphate + 6-Thioinosine-5'-monophosphate  (system)
   Genes: EGV92428.1
   Note: Included by getKEGGModelForOrganism (using HMMs)

12. 6-thioinosine 5'-monophosphate:NAD+ oxidoreductase, EC 1.1.1.205
   H2O + NAD+ + 6-Thioinosine-5'-monophosphate => NADH + H+ + 6-Thioxanthine 5'-monophosphate  (system)
   Genes: EGW10487.1 or EGV98171.1
   Note: Included by getKEGGModelForOrganism (using HMMs)

13. 6-thioxanthine 5'-monophosphate:L-glutamine amido-ligase (AMP-forming), EC 6.3.5.2
   H2O + ATP + L-Glutamine + 6-Thioxanthine 5'-monophosphate => Diphosphate + AMP + L-Glutamate + 6-Thioguanosine monophosphate  (system)
   Genes: EGV93559.1
   Note: Included by getKEGGModelForOrganism (using HMMs)

14. acetyl-CoA: isoniazid N-acetyltransferase, EC 2.3.1.5
   Acetyl-CoA + Isoniazid => CoA + N-Acetylisoniazid  (system)
   Genes: EGW13872.1 or EGW13873.1
   Note: Included by getKEGGModelForOrganism (using HMMs)

15. N-acetylisoniazid amidohydrolase, EC 3.1.1.1, 3.5.1.-
   H2O + N-Acetylisoniazid => Isonicotinic acid + Acetylhydrazine  (system)
   Genes: EGW09807.1 or EGW11230.1 or EGW09806.1 or EGW09802.1 or EGV97338.1 or EGV97340.1 or EGW00045.1 or EGW14864.1 or EGW14861.1 or EGV97019.1 or EGV97341.1 or EGW02956.1 or EGV97342.1 or EGW00046.1 or EGV97020.1 or EGW11236.1 or EGV93902.1
   Note: Included by getKEGGModelForOrganism (using HMMs)

16. acetyl-CoA:acetylhydrazine N-acetyltransferase, EC 2.3.1.5
   Acetyl-CoA + Acetylhydrazine => CoA + N,N'-Diacetylhydrazine  (system)
   Genes: EGW13872.1 or EGW13873.1
   Note: Included by getKEGGModelForOrganism (using HMMs)

17. isoniazid amidohydrolase, EC 3.1.1.1, 3.5.1.-
   H2O + Isoniazid => Hydrazine + Isonicotinic acid  (system)
   Genes: EGW09807.1 or EGW11230.1 or EGW09806.1 or EGW09802.1 or EGV97338.1 or EGV97340.1 or EGW00045.1 or EGW14864.1 or EGW14861.1 or EGV97019.1 or EGV97341.1 or EGW02956.1 or EGV97342.1 or EGW00046.1 or EGV97020.1 or EGW11236.1 or EGV93902.1
   Note: Included by getKEGGModelForOrganism (using HMMs)

18. MNXR111810, EC 3.1.1.1
   H2O + Irinotecan => SN-38 + 1,4'-Bipiperidine-1'-carboxylic acid  (system)
   Genes: EGW09807.1 or EGW11230.1 or EGW09806.1 or EGW09802.1 or EGV97338.1 or EGV97340.1 or EGW14862.1 or EGW11229.1 or EGW00045.1 or EGW14864.1 or EGW11232.1 or EGW14861.1 or EGV97019.1 or EGV97341.1 or EGW02956.1 or EGV97342.1 or EGW00046.1 or EGW11233.1 or EGW11231.1 or EGV97020.1 or EGW11236.1 or EGW11352.1 or EGW11237.1 or EGV93902.1 or EGV97018.1
   Note: Included by getKEGGModelForOrganism (using HMMs)

19. MNXR111814, EC 2.4.1.17
   UDP-glucuronate + SN-38 => UDP + SN38 glucuronide  (system)
   Genes: EGW12012.1 or EGW05451.1 or EGW13602.1 or EGW00191.1 or EGW12011.1 or EGW05452.1 or EGW05453.1 or EGW12010.1 or EGW06540.1 or EGV91482.1
   Note: Included by getKEGGModelForOrganism (using HMMs)

20. SN38 glucuronide glucuronosohydrolase, EC 3.2.1.31
   H2O + SN38 glucuronide => D-Glucuronate + SN-38  (system)
   Genes: EGW12667.1
   Note: Included by getKEGGModelForOrganism (using HMMs)

21. MNXR150198, EC 1.14.14.-
   2 Oxygen + 2 [Reduced NADPH---hemoprotein reductase] + Irinotecan => 2 H2O + 2 [Oxidized NADPH---hemoprotein reductase] + Glutaral + NPC  (system)
   Genes: EGV99122.1 or EGV96296.1 or EGV93386.1
   Note: Included by getKEGGModelForOrganism (using HMMs)

22. MNXR111813, EC 3.1.1.1
   H2O + NPC => SN-38 + 4-Amino-1-piperidinecarboxylic acid  (system)
   Genes: EGW09807.1 or EGW11230.1 or EGW09806.1 or EGW09802.1 or EGV97338.1 or EGV97340.1 or EGW14862.1 or EGW11229.1 or EGW00045.1 or EGW14864.1 or EGW11232.1 or EGW14861.1 or EGV97019.1 or EGV97341.1 or EGW02956.1 or EGV97342.1 or EGW00046.1 or EGW11233.1 or EGW11231.1 or EGV97020.1 or EGW11236.1 or EGW11352.1 or EGW11237.1 or EGV93902.1 or EGV97018.1
   Note: Included by getKEGGModelForOrganism (using HMMs)

Genes: EGW09807.1, EGW11230.1, EGW09806.1, EGW09802.1, EGV97338.1, EGV97340.1, EGW14862.1, EGW11229.1, EGW00045.1, EGW14864.1, EGW11232.1, EGW14861.1, EGV97019.1, EGV97341.1, EGW02956.1, EGV97342.1, EGW00046.1, EGW11233.1, EGW11231.1, EGV97020.1, EGW11236.1, EGW11352.1, EGW11237.1, EGV93902.1, EGV97018.1, EGW14145.1, EGW12818.1, EGW06424.1, EGW06426.1, EGW12817.1, EGW06420.1, EGV99370.1, EGW05796.1, EGW10854.1, EGV96262.1, EGW06357.1, EGW12144.1, EGW07226.1, EGV98568.1, EGV96405.1, EGW11089.1, EGW11091.1, EGV92919.1, EGW11821.1, EGW08974.1, EGV97892.1, EGV99450.1, EGW09293.1, EGW11977.1, EGW11978.1, EGW10487.1, EGV98171.1, EGV92428.1, EGV93559.1, EGW13872.1, EGW13873.1, EGV99122.1, EGV96296.1, EGV93386.1, EGW12012.1, EGW05451.1, EGW13602.1, EGW00191.1, EGW12011.1, EGW05452.1, EGW05453.1, EGW12010.1, EGW06540.1, EGV91482.1, EGW12667.1

Subsystem: Drug metabolism - other enzymes